One subsystem of Path2Models BMID000000141726, a genome-scale metabolic model of Bacteroides thetaiotaomicron (strain ATCC 29148 / DSM 2079 / NCTC 10582 / E50 / VPI-5482): 9 reactions and 24 genes.
The model assigns no subsystems; reactions are grouped by the KEGG pathway of their KEGG reaction, so a group may be only a fragment of its pathway. Arrows are two-way because the pipeline did not curate directions.

1. L-glutamate 1-carboxy-lyase (4-aminobutanoate-forming), EC 4.1.1.15, 4.1.1.19
   H(+) + L-glutamate ⇌ CO(2) + 4-aminobutanoate  (intracellular)
   Genes: BT_2570 or MetaCyc_GJXV_2618_MONOMER
   KEGG R00261

2. pyruvate:pyruvate acetaldehydetransferase (decarboxylating), EC 2.2.1.6, 4.1.3.18
   H(+) + 2 pyruvate ⇌ CO(2) + 2-acetyllactate  (intracellular)
   Genes: BT_2076 or BT_2077 or MetaCyc_GJXV_2116_MONOMER or MetaCyc_GJXV_2117_MONOMER
   KEGG R00006, R00226

3. pyruvate:ferredoxin 2-oxidoreductase (CoA-acetylating), EC 1.2.7.-, 1.2.7.1
   H(+) + CO(2) + reduced ferredoxin + acetyl-CoA(4-) ⇌ CoA + oxidized ferredoxin + pyruvate  (intracellular)
   Genes: BT_0309 or BT_2955 or BT_3186 or BT_4738 or BT_1747 or MetaCyc_GJXV_1780_MONOMER
   KEGG R01196

4. Acetyl-CoA:formate C-acetyltransferase, EC 1.97.1.4, 2.3.1.54
   CoA + pyruvate ⇌ acetyl-CoA(4-) + formate  (intracellular)
   Genes: BT_2955 or BT_4738 or BT_0309 or BT_3186 or MetaCyc_GJXV_3018_MONOMER or MetaCyc_GJXV_4821_MONOMER
   KEGG R00212

5. R03544, EC 1.1.1.-
   H(+) + NADH(2-) + butanal ⇌ butan-1-ol + NAD(+)  (intracellular)
   Genes: BT_0602 or BT_3617 or BT_4512
   KEGG R03544

6. R03545, EC 1.1.1.-
   H(+) + butanal + NADPH ⇌ butan-1-ol + NADP(+)  (intracellular)
   Genes: BT_0602 or BT_3617 or BT_4512
   KEGG R03545

7. ATP:butanoate 1-phosphotransferase, EC 2.7.2.7
   ATP + butyrate ⇌ butanoyl phosphate(2-) + ADP  (intracellular)
   Genes: BT_2552 or MetaCyc_GJXV_2600_MONOMER
   KEGG R01688

8. butanoyl-CoA:phosphate butanoyltransferase, EC 2.3.1.19
   CoA + butanoyl phosphate(2-) ⇌ butanoyl-CoA + phosphate  (intracellular)
   Genes: BT_2551 or MetaCyc_GJXV_2599_MONOMER
   KEGG R01174

9. Succinate:ubiquinone oxidoreductase, EC 1.3.5.1
   succinate(2-) + Ubiquinone ⇌ Ubiquinol + fumarate(2-)  (intracellular)
   Genes: BT_3053 or BT_3054 or BT_3055
   KEGG R02164

Subsystem: Butanoate metabolism